One subsystem of Nostoc-punctiforme (paromita98/RECONSTRUCTION-OF-GENOME-SCALE-METABOLIC-MODEL), a genome-scale metabolic model of Nostoc punctiforme: 6 reactions and 3 genes.

- UDP-N-acetylglucosamine + HMA → UDP-3-O-(beta-hydroxymyristoyl)-N-acetylglucosamine + ACP in the cytosol. (R)-3-Hydroxytetradecanoly-[acyl-carrier-protein]:UDP-N-acetyl-glucosamine 3-O-(3-hydroxytetradecanoyl)transferase (EC 2.3.1.129), encoded by NC_010628_1_3629401_3630144. KEGG R04567; MetaNetX MNXR105028.
- H2O + UDP-3-O-(beta-hydroxymyristoyl)-N-acetylglucosamine ⇌ Acetate + UDP-3-O-(beta-hydroxymyristoyl)-D-glucosamine in the cytosol. UDP-3-O-[(3R)-3-hydroxymyristoyl]-N-acetylglucosamine amidohydrolase (EC 3.5.1.108), encoded by NC_010628_1_3627587_3628414. KEGG R04587; MetaNetX MNXR105110.
- UDP-3-O-(beta-hydroxymyristoyl)-D-glucosamine + HMA → H+ + UDP-2,3-bis(3-hydroxytetradecanoyl)glucosamine + ACP in the cytosol. (3R)-3-hydroxymyristoyl-[acyl-carrier protein]:UDP-3-O-[(3R)-3-hydroxymyristoyl]-alpha-D-glucosamine N-acetyltransferase (EC 2.3.1.191), no gene assigned. KEGG R04550; MetaNetX MNXR105007.
- H2O + UDP-2,3-bis(3-hydroxytetradecanoyl)glucosamine → 2 H+ + UMP + Lipid X in the cytosol. UDP-2,3-bis[(3R)-3-hydroxymyristoyl]-alpha-D-glucosamine 2,3-bis[(3R)-3-hydroxymyristoyl]-beta-D-glucosaminyl 1-phosphate phosphohydrolase (EC 3.6.1.54), no gene assigned. KEGG R04549; MetaNetX MNXR105170.
- UDP-2,3-bis(3-hydroxytetradecanoyl)glucosamine + Lipid X ⇌ UDP + Lipid A disaccharide in the cytosol. UDP-2,3-bis(3-hydroxytetradecanoyl)glucosamine:2,3-bis-(3-hydroxytetradecanoyl)-alpha-D-glucosaminyl-1-phosphate 2,3-bis(3-hydroxytetradecanoyl)-glucosaminyltransferase (EC 2.4.1.182), encoded by NC_010628_1_3630330_3631472. KEGG R04606; MetaNetX MNXR101119.
- ATP + Lipid A disaccharide → H+ + ADP + Lipid IV(A) in the cytosol. ATP:2,3,2',3'-tetrakis(3-hydroxytetradecanoyl)-D-glucosaminyl-beta-D-1,6-glucosaminyl-alpha-phosphate 4-O'-phosphotransferase (EC 2.7.1.130), no gene assigned. KEGG R04657; MetaNetX MNXR104762.

Genes: NC_010628_1_3627587_3628414, NC_010628_1_3630330_3631472, NC_010628_1_3629401_3630144

Subsystem: lipid IVA biosynthesis (P. putida)